Cardiolipin Biosynthesis CL(i-12:0/a-13:0/i-20:0/i-16:0)[rac] (SMP0589373)

Organism: Rattus norvegicus
Category: Metabolite Pathway / Metabolic
Propagated by homology from SMP0357321

Description:
Cardiolipin (CL) is an important component of the inner mitochondrial membrane where it constitutes about 20% of the total lipid composition. It is essential for the optimal function of numerous enzymes that are involved in mitochondrial energy metabolism (Wikipedia). Cardiolipin biosynthesis occurs mainly in the mitochondria, but there also exists an alternative synthesis route for CDP-diacylglycerol that takes place in the endoplasmic reticulum. This second route may supplement this pathway. All membrane-localized enzymes are coloured dark green in the image. First, dihydroxyacetone phosphate (or glycerone phosphate) from glycolysis is used by the cytosolic enzyme glycerol-3-phosphate dehydrogenase [NAD(+)] to synthesize sn-glycerol 3-phosphate. Second, the mitochondrial outer membrane enzyme glycerol-3-phosphate acyltransferase esterifies an acyl-group to the sn-1 position of sn-glycerol 3-phosphate to form 1-acyl-sn-glycerol 3-phosphate (lysophosphatidic acid or LPA). Third, the enzyme 1-acyl-sn-glycerol-3-phosphate acyltransferase converts LPA into phosphatidic acid (PA or 1,2-diacyl-sn-glycerol 3-phosphate) by esterifying an acyl-group to the sn-2 position of the glycerol backbone. PA is then transferred to the inner mitochondrial membrane to continue cardiolipin synthesis. Fourth, magnesium-dependent phosphatidate cytidylyltransferase catalyzes the conversion of PA into CDP-diacylglycerol. Fifth, CDP-diacylglycerol--glycerol-3-phosphate 3-phosphatidyltransferase synthesizes phosphatidylglycerophosphate (PGP). Sixth, phosphatidylglycerophosphatase and protein-tyrosine phosphatase dephosphorylates PGP to form phosphatidylglycerol (PG). Last, cardiolipin synthase catalyzes the synthesis of cardiolipin by transferring a phosphatidyl group from a second CDP-diacylglycerol to PG. It requires a divalent metal cation cofactor.

References:
PMID 15057822, PMID 22673903, PMID 15489334, PMID 15632090